Cell Envelope Biosynthesis in Capnocytophaga ochracea DSM 7271
Subsystem of EMBL GEMs Capnocytophaga ochracea DSM 7271, a genome-scale metabolic model of Capnocytophaga ochracea DSM 7271. It holds 120 reactions and 30 genes.
The model file names no subsystems; reactions are grouped by the subsystem or pathway that their identifiers have in BiGG, VMH, KEGG or MetaCyc, so a group may be only a fragment of its pathway.

1. 3-oxoacyl-[acyl-carrier-protein] reductase (n-C4:0), EC 1.1.1.100
   Acetoacetyl-ACP + H+ + NADPH <=> (3R)-3-Hydroxyacyl-[acyl-carrier protein] + NADP+  (cytosol)
   Genes: fabG [WP_002674825_1] or fabG [WP_015782609_1]

2. 3-hydroxyacyl-[acyl-carrier-protein] dehydratase (n-C4:0), EC 4.2.1.58
   (3R)-3-Hydroxyacyl-[acyl-carrier protein] => But-2-enoyl-[acyl-carrier protein] + H2O  (cytosol)

3. Enoyl-[acyl-carrier-protein] reductase (NADH) (n-C4:0), EC 2.3.1.-
   But-2-enoyl-[acyl-carrier protein] + H+ + NADH => Butyryl-ACP (n-C4:0ACP) + NAD+  (cytosol)
   Genes: COCH_RS07500 [WP_009751608_1]

4. 3-oxoacyl-[acyl-carrier-protein] synthase (n-C6:0), EC 2.3.1.86
   Butyryl-ACP (n-C4:0ACP) + H+ + Malonyl-[acyl-carrier protein] => 3-Oxohexanoyl-[acyl-carrier protein] + Acyl carrier protein + CO2  (cytosol)
   Genes: fabF [WP_009417598_1] or COCH_RS00160 [WP_012796838_1] or COCH_RS04270 [WP_015782080_1]

5. 3-oxoacyl-[acyl-carrier-protein] reductase (n-C6:0), EC 2.3.1.86
   3-Oxohexanoyl-[acyl-carrier protein] + H+ + NADPH <=> (R)-3-Hydroxyhexanoyl-[acyl-carrier protein] + NADP+  (cytosol)
   Genes: fabG [WP_002674825_1] or fabG [WP_015782609_1]

6. 3-hydroxyacyl-[acyl-carrier-protein] dehydratase (n-C6:0), EC 4.2.1.59
   (R)-3-Hydroxyhexanoyl-[acyl-carrier protein] => H2O + Trans-Hex-2-enoyl-[acyl-carrier protein]  (cytosol)

7. Enoyl-[acyl-carrier-protein] reductase (NADH) (n-C6:0), EC 2.3.1.-
   H+ + NADH + Trans-Hex-2-enoyl-[acyl-carrier protein] => Hexanoyl-ACP (n-C6:0ACP) + NAD+  (cytosol)
   Genes: COCH_RS07500 [WP_009751608_1]

8. 3-oxoacyl-[acyl-carrier-protein] synthase (n-C8:0), EC 2.3.1.86
   H+ + Hexanoyl-ACP (n-C6:0ACP) + Malonyl-[acyl-carrier protein] => 3-Oxooctanoyl-[acyl-carrier protein] + Acyl carrier protein + CO2  (cytosol)
   Genes: fabF [WP_009417598_1] or COCH_RS00160 [WP_012796838_1] or COCH_RS04270 [WP_015782080_1]

9. 3-oxoacyl-[acyl-carrier-protein] reductase (n-C8:0), EC 2.3.1.86
   3-Oxooctanoyl-[acyl-carrier protein] + H+ + NADPH <=> (R)-3-Hydroxyoctanoyl-[acyl-carrier protein] + NADP+  (cytosol)
   Genes: fabG [WP_002674825_1] or fabG [WP_015782609_1]

10. 3-hydroxyacyl-[acyl-carrier-protein] dehydratase (n-C8:0), EC 4.2.1.59
   (R)-3-Hydroxyoctanoyl-[acyl-carrier protein] => H2O + Trans-Oct-2-enoyl-[acyl-carrier protein]  (cytosol)

11. Enoyl-[acyl-carrier-protein] reductase (NADH) (n-C8:0), EC 2.3.1.-
   H+ + NADH + Trans-Oct-2-enoyl-[acyl-carrier protein] => NAD+ + Octanoyl-ACP (n-C8:0ACP)  (cytosol)
   Genes: COCH_RS07500 [WP_009751608_1]

12. 3-oxoacyl-[acyl-carrier-protein] synthase (n-C10:0), EC 2.3.1.86
   H+ + Malonyl-[acyl-carrier protein] + Octanoyl-ACP (n-C8:0ACP) => 3-Oxodecanoyl-[acyl-carrier protein] + Acyl carrier protein + CO2  (cytosol)
   Genes: fabF [WP_009417598_1] or COCH_RS00160 [WP_012796838_1] or COCH_RS04270 [WP_015782080_1]

13. 3-oxoacyl-[acyl-carrier-protein] reductase (n-C10:0), EC 2.3.1.86
   3-Oxodecanoyl-[acyl-carrier protein] + H+ + NADPH <=> (R)-3-Hydroxydecanoyl-[acyl-carrier protein] + NADP+  (cytosol)
   Genes: fabG [WP_002674825_1] or fabG [WP_015782609_1]

14. 3-hydroxyacyl-[acyl-carrier-protein] dehydratase (n-C10:0), EC 4.2.1.59
   (R)-3-Hydroxydecanoyl-[acyl-carrier protein] => H2O + Trans-Dec-2-enoyl-[acyl-carrier protein]  (cytosol)

15. Enoyl-[acyl-carrier-protein] reductase (NADH) (n-C10:0), EC 2.3.1.-
   H+ + NADH + Trans-Dec-2-enoyl-[acyl-carrier protein] => Decanoyl-ACP (n-C10:0ACP) + NAD+  (cytosol)
   Genes: COCH_RS07500 [WP_009751608_1]

16. 3-oxoacyl-[acyl-carrier-protein] synthase (n-C12:0), EC 2.3.1.86
   Decanoyl-ACP (n-C10:0ACP) + H+ + Malonyl-[acyl-carrier protein] => 3-Oxododecanoyl-[acyl-carrier protein] + Acyl carrier protein + CO2  (cytosol)
   Genes: fabF [WP_009417598_1] or COCH_RS00160 [WP_012796838_1] or COCH_RS04270 [WP_015782080_1]

17. 3-oxoacyl-[acyl-carrier-protein] reductase (n-C12:0), EC 2.3.1.86
   3-Oxododecanoyl-[acyl-carrier protein] + H+ + NADPH <=> (R)-3-Hydroxydodecanoyl-[acyl-carrier protein] + NADP+  (cytosol)
   Genes: fabG [WP_002674825_1] or fabG [WP_015782609_1]

18. 3-hydroxyacyl-[acyl-carrier-protein] dehydratase (n-C12:0), EC 4.2.1.59
   (R)-3-Hydroxydodecanoyl-[acyl-carrier protein] => H2O + Trans-Dodec-2-enoyl-[acyl-carrier protein]  (cytosol)

19. Enoyl-[acyl-carrier-protein] reductase (NADH) (n-C12:0), EC 2.3.1.-
   H+ + NADH + Trans-Dodec-2-enoyl-[acyl-carrier protein] => Dodecanoyl-ACP (n-C12:0ACP) + NAD+  (cytosol)
   Genes: COCH_RS07500 [WP_009751608_1]

20. 3-oxoacyl-[acyl-carrier-protein] synthase (n-C14:0), EC 2.3.1.86
   Dodecanoyl-ACP (n-C12:0ACP) + H+ + Malonyl-[acyl-carrier protein] => 3-Oxotetradecanoyl-[acyl-carrier protein] + Acyl carrier protein + CO2  (cytosol)
   Genes: fabF [WP_009417598_1] or COCH_RS00160 [WP_012796838_1] or COCH_RS04270 [WP_015782080_1]

21. 3-oxoacyl-[acyl-carrier-protein] reductase (n-C14:0), EC 2.3.1.86
   3-Oxotetradecanoyl-[acyl-carrier protein] + H+ + NADPH <=> (R)-3-Hydroxytetradecanoyl-[acyl-carrier protein] + NADP+  (cytosol)
   Genes: fabG [WP_002674825_1] or fabG [WP_015782609_1]

22. 3-hydroxyacyl-[acyl-carrier-protein] dehydratase (n-C14:0), EC 4.2.1.59
   (R)-3-Hydroxytetradecanoyl-[acyl-carrier protein] => H2O + Trans-Tetradec-2-enoyl-[acyl-carrier protein]  (cytosol)

23. Enoyl-[acyl-carrier-protein] reductase (NADH) (n-C14:0), EC 2.3.1.-
   H+ + NADH + Trans-Tetradec-2-enoyl-[acyl-carrier protein] => Myristoyl-ACP (n-C14:0ACP) + NAD+  (cytosol)
   Genes: COCH_RS07500 [WP_009751608_1]

24. 3-oxoacyl-[acyl-carrier-protein] synthase (n-C16:0), EC 2.3.1.86
   H+ + Malonyl-[acyl-carrier protein] + Myristoyl-ACP (n-C14:0ACP) => 3-Oxohexadecanoyl-[acyl-carrier protein] + Acyl carrier protein + CO2  (cytosol)
   Genes: fabF [WP_009417598_1] or COCH_RS00160 [WP_012796838_1] or COCH_RS04270 [WP_015782080_1]

25. 3-oxoacyl-[acyl-carrier-protein] reductase (n-C16:0), EC 2.3.1.86
   3-Oxohexadecanoyl-[acyl-carrier protein] + H+ + NADPH <=> R-3-hydroxypalmitoyl-[acyl-carrier protein] + NADP+  (cytosol)
   Genes: fabG [WP_002674825_1] or fabG [WP_015782609_1]

26. 3-hydroxyacyl-[acyl-carrier-protein] dehydratase (n-C16:0), EC 4.2.1.59
   R-3-hydroxypalmitoyl-[acyl-carrier protein] => H2O + Trans-Hexadec-2-enoyl-[acyl-carrier protein]  (cytosol)

27. Enoyl-[acyl-carrier-protein] reductase (NADH) (n-C16:0), EC 1.3.1.9
   H+ + NADH + Trans-Hexadec-2-enoyl-[acyl-carrier protein] => NAD+ + Palmitoyl-ACP (n-C16:0ACP)  (cytosol)
   Genes: COCH_RS07500 [WP_009751608_1]

28. 3-oxoacyl-[acyl-carrier-protein] synthase (n-C18:0), EC 2.3.1.41
   H+ + Malonyl-[acyl-carrier protein] + Palmitoyl-ACP (n-C16:0ACP) => 3-Oxooctadecanoyl-[acyl-carrier protein] + Acyl carrier protein + CO2  (cytosol)
   Genes: fabF [WP_009417598_1] or COCH_RS00160 [WP_012796838_1] or COCH_RS04270 [WP_015782080_1]

29. 3-oxoacyl-[acyl-carrier-protein] reductase (n-C18:0), EC 1.1.1.100
   3-Oxooctadecanoyl-[acyl-carrier protein] + H+ + NADPH <=> (R)-3-Hydroxyoctadecanoyl-[acyl-carrier protein] + NADP+  (cytosol)
   Genes: fabG [WP_002674825_1] or fabG [WP_015782609_1]

30. 3-hydroxyacyl-[acyl-carrier-protein] dehydratase (n-C18:0), EC 4.2.1.61
   (R)-3-Hydroxyoctadecanoyl-[acyl-carrier protein] => H2O + Trans-octadec-2-enoyl-[acyl-carrier protein]  (cytosol)

31. Enoyl-[acyl-carrier-protein] reductase (NADH) (n-C18:0), EC 1.3.1.9
   H+ + NADH + Trans-octadec-2-enoyl-[acyl-carrier protein] => NAD+ + Octadecanoyl-ACP (n-C18:0ACP)  (cytosol)
   Genes: COCH_RS07500 [WP_009751608_1]

32. Enoyl-[acyl-carrier-protein] reductase (NADPH) (n-C18:0), EC 1.3.1.10
   H+ + NADPH + Trans-octadec-2-enoyl-[acyl-carrier protein] => NADP+ + Octadecanoyl-ACP (n-C18:0ACP)  (cytosol)
   Genes: COCH_RS07500 [WP_009751608_1]

33. Acyl-[acyl-carrier-protein] synthetase (n-C14:0), EC 6.2.1.20
   Acyl carrier protein + ATP + Tetradecanoate (n-C14:0) => AMP + Myristoyl-ACP (n-C14:0ACP) + Diphosphate  (cytosol)

34. Fatty-acyl-ACP hydrolase, EC 3.1.2.14
   H2O + Myristoyl-ACP (n-C14:0ACP) => Acyl carrier protein + H+ + Tetradecanoate (n-C14:0)  (cytosol)
   Genes: COCH_RS00650 [WP_012796913_1]

35. Acyl-[acyl-carrier-protein] synthetase  (n-C14:1), EC 6.2.1.20
   Acyl carrier protein + ATP + Tetradecenoate (n-C14:1) => AMP + Diphosphate + Cis-tetradec-7-enoyl-[acyl-carrier protein] (n-C14:1)  (cytosol)

36. 3-oxoacyl-[acyl-carrier-protein] synthase (n-C16:1), EC 2.3.1.41
   H+ + Malonyl-[acyl-carrier protein] + Cis-tetradec-7-enoyl-[acyl-carrier protein] (n-C14:1) => 3-oxo-cis-palm-9-eoyl-[acyl-carrier protein] + Acyl carrier protein + CO2  (cytosol)
   Genes: fabF [WP_009417598_1] or COCH_RS00160 [WP_012796838_1] or COCH_RS04270 [WP_015782080_1]

37. 3-oxoacyl-[acyl-carrier-protein] reductase (n-C16:1), EC 1.1.1.100
   3-oxo-cis-palm-9-eoyl-[acyl-carrier protein] + H+ + NADPH => (R)-3-hydroxy-cis-palm-9-eoyl-[acyl-carrier protein] + NADP+  (cytosol)
   Genes: fabG [WP_002674825_1] or fabG [WP_015782609_1]

38. 3-hydroxyacyl-[acyl-carrier-protein] dehydratase (n-C16:1), EC 4.2.1.61
   (R)-3-hydroxy-cis-palm-9-eoyl-[acyl-carrier protein] => H2O + Trans-3-cis-9-palmitoleoyl-[acyl-carrier protein]  (cytosol)

39. Enoyl-[acyl-carrier-protein] reductase (NADH) (n-C16:1), EC 1.3.1.9
   H+ + NADH + Trans-3-cis-9-palmitoleoyl-[acyl-carrier protein] => Cis-hexadec-9-enoyl-[acyl-carrier protein] (n-C16:1) + NAD+  (cytosol)
   Genes: COCH_RS07500 [WP_009751608_1]

40. 3-oxoacyl-[acyl-carrier-protein] synthase (n-C18:1), EC 2.3.1.179
   H+ + Cis-hexadec-9-enoyl-[acyl-carrier protein] (n-C16:1) + Malonyl-[acyl-carrier protein] => 3-oxo-cis-vacc-11-enoyl-[acyl-carrier protein] + Acyl carrier protein + CO2  (cytosol)
   Genes: fabF [WP_009417598_1] or COCH_RS00160 [WP_012796838_1] or COCH_RS04270 [WP_015782080_1]

41. 3-oxoacyl-[acyl-carrier-protein] reductase (n-C18:1), EC 1.1.1.100
   3-oxo-cis-vacc-11-enoyl-[acyl-carrier protein] + H+ + NADPH => (R)-3-hydroxy-cis-vacc-11-enoyl-[acyl-carrier protein] + NADP+  (cytosol)
   Genes: fabG [WP_002674825_1] or fabG [WP_015782609_1]

42. 3-hydroxyacyl-[acyl-carrier-protein] dehydratase (n-C18:1), EC 4.2.1.61
   (R)-3-hydroxy-cis-vacc-11-enoyl-[acyl-carrier protein] => H2O + Trans-3-cis-11-vacceoyl-[acyl-carrier protein]  (cytosol)

43. Enoyl-[acyl-carrier-protein] reductase (NADH) (n-C18:1), EC 1.3.1.9
   H+ + NADH + Trans-3-cis-11-vacceoyl-[acyl-carrier protein] => NAD+ + Cis-octadec-11-enoyl-[acyl-carrier protein] (n-C18:1)  (cytosol)
   Genes: COCH_RS07500 [WP_009751608_1]

44. Enoyl-[acyl-carrier-protein] reductase (NADPH) (n-C18:1), EC 1.3.1.10
   H+ + NADPH + Trans-3-cis-11-vacceoyl-[acyl-carrier protein] => NADP+ + Cis-octadec-11-enoyl-[acyl-carrier protein] (n-C18:1)  (cytosol)
   Genes: COCH_RS07500 [WP_009751608_1]

45. Acyl-[acyl-carrier-protein] synthetase  (n-C16:1)
   Acyl carrier protein + ATP + Hexadecenoate (n-C16:1) => AMP + Cis-hexadec-9-enoyl-[acyl-carrier protein] (n-C16:1) + Diphosphate  (cytosol)

46. Fatty-acyl-ACP hydrolase, EC 3.1.2.14
   H2O + Cis-hexadec-9-enoyl-[acyl-carrier protein] (n-C16:1) => Acyl carrier protein + H+ + Hexadecenoate (n-C16:1)  (cytosol)
   Genes: COCH_RS00650 [WP_012796913_1]

47. Acyl-[acyl-carrier-protein] synthetase  (n-C12:0), EC 6.2.1.
   Acyl carrier protein + ATP + Dodecanoate (n-C12:0) => AMP + Dodecanoyl-ACP (n-C12:0ACP) + Diphosphate  (cytosol)

48. Fatty-acyl-ACP hydrolase, EC 3.1.2.21
   Dodecanoyl-ACP (n-C12:0ACP) + H2O => Acyl carrier protein + Dodecanoate (n-C12:0) + H+  (cytosol)
   Genes: COCH_RS00650 [WP_012796913_1]

49. Acyl-[acyl-carrier-protein] synthetase  (n-C8:0), EC 6.2.1.
   Acyl carrier protein + ATP + Octanoate (n-C8:0) => AMP + Octanoyl-ACP (n-C8:0ACP) + Diphosphate  (cytosol)

50. Enoyl-[acyl-carrier-protein] reductase (NADPH) (n-C16:1), EC 1.3.1.10
   H+ + NADPH + Trans-3-cis-9-palmitoleoyl-[acyl-carrier protein] => Cis-hexadec-9-enoyl-[acyl-carrier protein] (n-C16:1) + NADP+  (cytosol)
   Genes: COCH_RS07500 [WP_009751608_1]

51. Fatty-acyl-ACP hydrolase, EC 3.1.2.14
   H2O + Cis-tetradec-7-enoyl-[acyl-carrier protein] (n-C14:1) => Acyl carrier protein + H+ + Tetradecenoate (n-C14:1)  (cytosol)
   Genes: COCH_RS00650 [WP_012796913_1]

52. Fatty-acyl-ACP hydrolase, EC 3.1.2.14
   H2O + Palmitoyl-ACP (n-C16:0ACP) => Acyl carrier protein + H+ + Hexadecanoate (n-C16:0)  (cytosol)
   Genes: COCH_RS00650 [WP_012796913_1]

53. Enoyl-[acyl-carrier-protein] reductase (NADPH) (n-C16:0), EC 1.3.1.10
   H+ + NADPH + Trans-Hexadec-2-enoyl-[acyl-carrier protein] => NADP+ + Palmitoyl-ACP (n-C16:0ACP)  (cytosol)
   Genes: COCH_RS07500 [WP_009751608_1]

54. Enoyl-[acyl-carrier-protein] reductase (NADPH) (n-C14:0), EC 2.3.1.86
   H+ + NADPH + Trans-Tetradec-2-enoyl-[acyl-carrier protein] => Myristoyl-ACP (n-C14:0ACP) + NADP+  (cytosol)
   Genes: COCH_RS07500 [WP_009751608_1]

55. Enoyl-[acyl-carrier-protein] reductase (NADPH) (n-C12:0), EC 2.3.1.86
   H+ + NADPH + Trans-Dodec-2-enoyl-[acyl-carrier protein] => Dodecanoyl-ACP (n-C12:0ACP) + NADP+  (cytosol)
   Genes: COCH_RS07500 [WP_009751608_1]

56. Enoyl-[acyl-carrier-protein] reductase (NADPH) (n-C10:0), EC 2.3.1.86
   H+ + NADPH + Trans-Dec-2-enoyl-[acyl-carrier protein] => Decanoyl-ACP (n-C10:0ACP) + NADP+  (cytosol)
   Genes: COCH_RS07500 [WP_009751608_1]

57. Trans-2-decenoyl-ACP isomerase
   Trans-Dec-2-enoyl-[acyl-carrier protein] <=> Cis-dec-3-enoyl-[acyl-carrier protein] (n-C10:1)  (cytosol)

58. 3-oxoacyl-[acyl-carrier-protein] synthase (n-C12:1), EC 2.3.1.41
   Cis-dec-3-enoyl-[acyl-carrier protein] (n-C10:1) + H+ + Malonyl-[acyl-carrier protein] => 3-oxo-cis-dodec-5-enoyl-[acyl-carrier protein] + Acyl carrier protein + CO2  (cytosol)
   Genes: fabF [WP_009417598_1] or COCH_RS00160 [WP_012796838_1] or COCH_RS04270 [WP_015782080_1]

59. 3-oxoacyl-[acyl-carrier-protein] reductase (n-C12:1), EC 1.1.1.100
   3-oxo-cis-dodec-5-enoyl-[acyl-carrier protein] + H+ + NADPH => (R)-3-hydroxy-cis-dodec-5-enoyl-[acyl-carrier protein] + NADP+  (cytosol)
   Genes: fabG [WP_002674825_1] or fabG [WP_015782609_1]

60. 3-hydroxyacyl-[acyl-carrier-protein] dehydratase (n-C12:1), EC 4.2.1.61
   (R)-3-hydroxy-cis-dodec-5-enoyl-[acyl-carrier protein] => H2O + Trans-3-cis-5-dodecenoyl-[acyl-carrier protein]  (cytosol)

61. Enoyl-[acyl-carrier-protein] reductase (NADH) (n-C12:1), EC 1.3.1.9
   H+ + NADH + Trans-3-cis-5-dodecenoyl-[acyl-carrier protein] => Cis-dodec-5-enoyl-[acyl-carrier protein] (n-C12:1) + NAD+  (cytosol)
   Genes: COCH_RS07500 [WP_009751608_1]

62. 3-oxoacyl-[acyl-carrier-protein] synthase (n-C14:1), EC 2.3.1.41
   Cis-dodec-5-enoyl-[acyl-carrier protein] (n-C12:1) + H+ + Malonyl-[acyl-carrier protein] => 3-oxo-cis-myristol-7-eoyl-[acyl-carrier protein] + Acyl carrier protein + CO2  (cytosol)
   Genes: fabF [WP_009417598_1] or COCH_RS00160 [WP_012796838_1] or COCH_RS04270 [WP_015782080_1]

63. 3-oxoacyl-[acyl-carrier-protein] reductase (n-C14:1), EC 1.1.1.100
   3-oxo-cis-myristol-7-eoyl-[acyl-carrier protein] + H+ + NADPH => (R)-3-hydroxy-cis-myristol-7-eoyl-[acyl-carrier protein] + NADP+  (cytosol)
   Genes: fabG [WP_002674825_1] or fabG [WP_015782609_1]

64. 3-hydroxyacyl-[acyl-carrier-protein] dehydratase (n-C14:1), EC 4.2.1.61
   (R)-3-hydroxy-cis-myristol-7-eoyl-[acyl-carrier protein] => H2O + Trans-3-cis-7-myristoleoyl-[acyl-carrier protein]  (cytosol)

65. Enoyl-[acyl-carrier-protein] reductase (NADH) (n-C14:1), EC 1.3.1.9
   H+ + NADH + Trans-3-cis-7-myristoleoyl-[acyl-carrier protein] => NAD+ + Cis-tetradec-7-enoyl-[acyl-carrier protein] (n-C14:1)  (cytosol)
   Genes: COCH_RS07500 [WP_009751608_1]

66. Enoyl-[acyl-carrier-protein] reductase (NADPH) (n-C14:1), EC 1.3.1.10
   H+ + NADPH + Trans-3-cis-7-myristoleoyl-[acyl-carrier protein] => NADP+ + Cis-tetradec-7-enoyl-[acyl-carrier protein] (n-C14:1)  (cytosol)
   Genes: COCH_RS07500 [WP_009751608_1]

67. Enoyl-[acyl-carrier-protein] reductase (NADPH) (n-C12:1), EC 1.3.1.10
   H+ + NADPH + Trans-3-cis-5-dodecenoyl-[acyl-carrier protein] => Cis-dodec-5-enoyl-[acyl-carrier protein] (n-C12:1) + NADP+  (cytosol)
   Genes: COCH_RS07500 [WP_009751608_1]

68. Enoyl-[acyl-carrier-protein] reductase (NADPH) (n-C8:0), EC 2.3.1.86
   H+ + NADPH + Trans-Oct-2-enoyl-[acyl-carrier protein] => NADP+ + Octanoyl-ACP (n-C8:0ACP)  (cytosol)
   Genes: COCH_RS07500 [WP_009751608_1]

69. Enoyl-[acyl-carrier-protein] reductase (NADPH) (n-C6:0), EC 2.3.1.86
   H+ + NADPH + Trans-Hex-2-enoyl-[acyl-carrier protein] => Hexanoyl-ACP (n-C6:0ACP) + NADP+  (cytosol)
   Genes: COCH_RS07500 [WP_009751608_1]

70. Enoyl-[acyl-carrier-protein] reductase (NADPH) (n-C4:0), EC 2.3.1.86
   But-2-enoyl-[acyl-carrier protein] + H+ + NADPH => Butyryl-ACP (n-C4:0ACP) + NADP+  (cytosol)
   Genes: COCH_RS07500 [WP_009751608_1]

71. D-alanine-D-alanine ligase (reversible), EC 6.3.2.4
   2 D-Alanine + ATP <=> ADP + D-Alanyl-D-alanine + H+ + Phosphate  (cytosol)
   Genes: COCH_RS06860 [WP_015782507_1]

72. UDP-N-acetylmuramoyl-L-alanyl-D-glutamyl-meso-2,6-diaminopimeloyl-D-alanyl-D-alanine synthetase, EC 6.3.2.10
   D-Alanyl-D-alanine + ATP + UDP-N-acetylmuramoyl-L-alanyl-D-gamma-glutamyl-meso-2,6-diaminopimelate => ADP + H+ + Phosphate + UDP-N-acetylmuramoyl-L-alanyl-D-glutamyl-meso-2,6-diaminopimeloyl-D-alanyl-D-alanine  (cytosol)
   Genes: COCH_RS03830 [WP_015782008_1]

73. Phospho-N-acetylmuramoyl-pentapeptide-transferase (meso-2,6-diaminopimelate), EC 2.7.8.13
   Undecaprenyl phosphate + UDP-N-acetylmuramoyl-L-alanyl-D-glutamyl-meso-2,6-diaminopimeloyl-D-alanyl-D-alanine => Undecaprenyl-diphospho-N-acetylmuramoyl-L-alanyl-D-glutamyl-meso-2,6-diaminopimeloyl-D-alanyl-D-alanine + UMP  (cytosol)
   Genes: mraY [WP_012796882_1]

74. UDP-N-acetylglucosamine-N-acetylmuramyl-(pentapeptide)pyrophosphoryl-undecaprenol N-acetylglucosamine transferase, EC 2.4.1.227
   UDP-N-acetyl-D-glucosamine + Undecaprenyl-diphospho-N-acetylmuramoyl-L-alanyl-D-glutamyl-meso-2,6-diaminopimeloyl-D-alanyl-D-alanine => H+ + Undecaprenyl-diphospho-N-acetylmuramoyl-(N-acetylglucosamine)-L-ala-D-glu-meso-2,6-diaminopimeloyl-D-ala-D-ala + UDP  (cytosol)
   Genes: murG [WP_015783066_1]

75. Ethanolamine ammonia-lyase, EC 4.3.1.7
   Ethanolamine => Acetaldehyde + Ammonium  (cytosol)

76. Fatty-acid-CoA ligase (decanoate transport via vectoral Co-A coupling)
   ATP [cytosol] + CoA [cytosol] + Decanoate (n-C10:0) [periplasm] + H+ [periplasm] => AMP [cytosol] + Decanoyl-CoA (n-C10:0CoA) [cytosol] + H+ [cytosol] + Diphosphate [cytosol]
   Genes: COCH_RS06880 [WP_015782510_1] or COCH_RS10190 [WP_015783000_1]

77. Fatty-acid-CoA thioesterase (decanoate), EC 3.1.2.2
   Decanoyl-CoA (n-C10:0CoA) + H2O => CoA + Decanoate (n-C10:0) + H+  (cytosol)

78. Fatty-acid-CoA ligase (dodecanoate transport via vectoral Co-A coupling)
   ATP [cytosol] + CoA [cytosol] + Dodecanoate (n-C12:0) [periplasm] + H+ [periplasm] => AMP [cytosol] + Dodecanoyl-CoA (n-C12:0CoA) [cytosol] + H+ [cytosol] + Diphosphate [cytosol]
   Genes: COCH_RS06880 [WP_015782510_1] or COCH_RS10190 [WP_015783000_1]

79. Fatty-acid-CoA thioesterase (dodecanoate), EC 3.1.2.2
   Dodecanoyl-CoA (n-C12:0CoA) + H2O => CoA + Dodecanoate (n-C12:0) + H+  (cytosol)

80. Fatty-acid-CoA ligase (tetradecanoate transport via vectoral Co-A coupling)
   ATP [cytosol] + CoA [cytosol] + H+ [periplasm] + Tetradecanoate (n-C14:0) [periplasm] => AMP [cytosol] + H+ [cytosol] + Diphosphate [cytosol] + Tetradecanoyl-CoA (n-C14:0CoA) [cytosol]
   Genes: COCH_RS06880 [WP_015782510_1] or COCH_RS10190 [WP_015783000_1]

81. Fatty-acid-CoA thioesterase (tetradecanoate), EC 3.1.2.2
   H2O + Tetradecanoyl-CoA (n-C14:0CoA) => CoA + H+ + Tetradecanoate (n-C14:0)  (cytosol)
   Genes: COCH_RS06175 [WP_015782391_1]

82. Fatty-acid-CoA ligase (tetradecenoate transport via vectoral Co-A coupling)
   ATP [cytosol] + CoA [cytosol] + H+ [periplasm] + Tetradecenoate (n-C14:1) [periplasm] => AMP [cytosol] + H+ [cytosol] + Diphosphate [cytosol] + Tetradecenoyl-CoA (n-C14:1CoA) [cytosol]
   Genes: COCH_RS06880 [WP_015782510_1] or COCH_RS10190 [WP_015783000_1]

83. Fatty-acid-CoA thioesterase (tetradecenoate)
   H2O + Tetradecenoyl-CoA (n-C14:1CoA) => CoA + H+ + Tetradecenoate (n-C14:1)  (cytosol)

84. Fatty-acid-CoA ligase (hexadecanoate transport via vectoral Co-A coupling)
   ATP [cytosol] + CoA [cytosol] + H+ [periplasm] + Hexadecanoate (n-C16:0) [periplasm] => AMP [cytosol] + H+ [cytosol] + Palmitoyl-CoA (n-C16:0CoA) [cytosol] + Diphosphate [cytosol]
   Genes: COCH_RS06880 [WP_015782510_1] or COCH_RS10190 [WP_015783000_1]

85. Fatty-acid-CoA thioesterase (hexadecanoate), EC 3.1.2.22
   H2O + Palmitoyl-CoA (n-C16:0CoA) => CoA + H+ + Hexadecanoate (n-C16:0)  (cytosol)
   Genes: COCH_RS06175 [WP_015782391_1]

86. Fatty-acid-CoA ligase (hexadecenoate transport via vectoral Co-A coupling)
   ATP [cytosol] + CoA [cytosol] + H+ [periplasm] + Hexadecenoate (n-C16:1) [periplasm] => AMP [cytosol] + H+ [cytosol] + Hexadecenoyl-CoA (n-C16:1CoA) [cytosol] + Diphosphate [cytosol]
   Genes: COCH_RS06880 [WP_015782510_1] or COCH_RS10190 [WP_015783000_1]

87. Fatty-acid-CoA thioesterase (hexadecenoate)
   H2O + Hexadecenoyl-CoA (n-C16:1CoA) => CoA + H+ + Hexadecenoate (n-C16:1)  (cytosol)
   Genes: COCH_RS06175 [WP_015782391_1]

88. Fatty-acid-CoA ligase (octadecanoate transport via vectoral Co-A coupling)
   ATP [cytosol] + CoA [cytosol] + H+ [periplasm] + Octadecanoate (n-C18:0) [periplasm] => AMP [cytosol] + H+ [cytosol] + Diphosphate [cytosol] + Stearoyl-CoA (n-C18:0CoA) [cytosol]
   Genes: COCH_RS06880 [WP_015782510_1] or COCH_RS10190 [WP_015783000_1]

89. Fatty-acid-CoA thioesterase (octadecanoate), EC 3.1.2.2
   H2O + Stearoyl-CoA (n-C18:0CoA) => CoA + H+ + Octadecanoate (n-C18:0)  (cytosol)

90. Fatty-acid-CoA ligase (octadecenoate transport via vectoral Co-A coupling)
   ATP [cytosol] + CoA [cytosol] + H+ [periplasm] + Octadecenoate (n-C18:1) [periplasm] => AMP [cytosol] + H+ [cytosol] + Octadecenoyl-CoA (n-C18:1CoA) [cytosol] + Diphosphate [cytosol]
   Genes: COCH_RS06880 [WP_015782510_1] or COCH_RS10190 [WP_015783000_1]

91. Fatty-acid-CoA ligase (hexanoate transport via vectoral Co-A coupling)
   ATP [cytosol] + CoA [cytosol] + H+ [periplasm] + Hexanoate (n-C6:0) [periplasm] => AMP [cytosol] + H+ [cytosol] + Hexanoyl-CoA (n-C6:0CoA) [cytosol] + Diphosphate [cytosol]
   Genes: COCH_RS06880 [WP_015782510_1] or COCH_RS10190 [WP_015783000_1]

92. Fatty-acid-CoA thioesterase (hexanoate)
   H2O + Hexanoyl-CoA (n-C6:0CoA) => CoA + H+ + Hexanoate (n-C6:0)  (cytosol)

93. Fatty-acid-CoA ligase (octanoate transport via vectoral Co-A coupling)
   ATP [cytosol] + CoA [cytosol] + H+ [periplasm] + Octanoate (n-C8:0) [periplasm] => AMP [cytosol] + H+ [cytosol] + Octanoyl-CoA (n-C8:0CoA) [cytosol] + Diphosphate [cytosol]
   Genes: COCH_RS06880 [WP_015782510_1] or COCH_RS10190 [WP_015783000_1]

94. Fatty-acid-CoA thioesterase (octanoate)
   H2O + Octanoyl-CoA (n-C8:0CoA) => CoA + H+ + Octanoate (n-C8:0)  (cytosol)

95. Alpha-D-glucose cytidylyltransferase, EC 2.7.7.33
   CTP + D-Glucose 1-phosphate + H+ <=> Diphosphate + CDP-glucose  (cytosol)
   Genes: rfbF [WP_015781976_1]

96. CDP glucose 4 6 dehydratase, EC 4.2.1.45
   CDP-glucose => H2O + CDP-4-dehydro-6-deoxy-D-glucose  (cytosol)

97. CDP 4 dehydro 6 deoxyglucose reductase
   H+ + NADH + CDP-4-dehydro-6-deoxy-D-glucose => H2O + NAD+ + CDP-4-dehydro-3-6-dideoxy-D-glucose  (cytosol)

98. CDP abequose synthase
   H+ + NADH + CDP-4-dehydro-3-6-dideoxy-D-glucose => NAD+ + CDP-abequose  (cytosol)

99. Abequosyl transferase
   CDP-abequose + Undecaprenyl diphosphate galactose-rhamnose-mannose => CDP + H+ + Undecaprenyl diphosphate galactose-rhamnose-mannose-abequose  (cytosol)

100. O-antigen Acetyl-Transferase
   Acetyl-CoA + Undecaprenyl diphosphate galactose-rhamnose-mannose-abequose => CoA + Undecaprenyl diphosphate galactose-rhamnose-mannose-abequose-acetyl  (cytosol)

101. Glucose-1-phosphate thymidylyltransferase, EC 2.7.7.24
   DTTP + D-Glucose 1-phosphate + H+ => DTDPglucose + Diphosphate  (cytosol)
   Genes: rfbF [WP_015781976_1] or rfbA [WP_015783091_1]

102. DTDPglucose 4,6-dehydratase, EC 4.2.1.46
   DTDPglucose => DTDP-4-dehydro-6-deoxy-D-glucose + H2O  (cytosol)
   Genes: rfbB [WP_012796980_1] or COCH_RS05575 [WP_015782305_1]

103. DTDP-4-dehydrorhamnose 3,5-epimerase, EC 5.1.3.13
   DTDP-4-dehydro-6-deoxy-D-glucose => DTDP-4-dehydro-6-deoxy-L-mannose  (cytosol)
   Genes: rfbC [WP_009410568_1]

104. DTDP-4-dehydrorhamnose reductase, EC 1.1.1.133
   DTDP-4-dehydro-6-deoxy-L-mannose + H+ + NADPH => DTDP-L-rhamnose + NADP+  (cytosol)
   Genes: rfbD [WP_015782373_1]

105. Rhamnosyl transferase
   DTDP-L-rhamnose + Undecaprenyl diphosphate galactose => DTDP + H+ + Undecaprenyl diphosphate galactose-rhamnose  (cytosol)

106. Mannosyl transferase
   GDP-D-mannose + Undecaprenyl diphosphate galactose-rhamnose => GDP + H+ + Undecaprenyl diphosphate galactose-rhamnose-mannose  (cytosol)

107. UTP-glucose-1-phosphate uridylyltransferase (irreversible), EC 2.7.7.9
   D-Glucose 1-phosphate + H+ + UTP => Diphosphate + UDPglucose  (cytosol)
   Genes: COCH_RS07635 [WP_015782622_1]

108. UDPglucose 6-dehydrogenase, EC 1.1.1.22
   H2O + 2 NAD+ + UDPglucose => 3 H+ + 2 NADH + UDP-D-glucuronate  (cytosol)
   Genes: COCH_RS03600 [WP_015781978_1]

109. Glutamine-fructose-6-phosphate transaminase, EC 2.6.1.16
   D-Fructose 6-phosphate + L-Glutamine => D-Glucosamine 6-phosphate + L-Glutamate  (cytosol)
   Genes: glmS [WP_015782508_1]

110. Glutamate racemase, EC 5.1.1.3
   D-Glutamate <=> L-Glutamate  (cytosol)
   Genes: murI [WP_015782499_1]

111. Mannose-1-phosphate guanylyltransferase (GDP), EC 2.7.7.22
   GDP + H+ + D-Mannose 1-phosphate => GDP-D-mannose + Phosphate  (cytosol)
   Genes: COCH_RS09455 [WP_002671844_1]

112. UDP-N-acetylglucosamine diphosphorylase, EC 2.7.7.23
   N-Acetyl-D-glucosamine 1-phosphate + H+ + UTP => Diphosphate + UDP-N-acetyl-D-glucosamine  (cytosol)

113. UDP-N-acetylglucosamine 1-carboxyvinyltransferase, EC 2.5.1.7
   Phosphoenolpyruvate + UDP-N-acetyl-D-glucosamine => Phosphate + UDP-N-acetyl-3-O-(1-carboxyvinyl)-D-glucosamine  (cytosol)
   Genes: murA [WP_009418046_1]

114. UDP-N-acetylenolpyruvoylglucosamine reductase, EC 1.3.1.98
   H+ + NADPH + UDP-N-acetyl-3-O-(1-carboxyvinyl)-D-glucosamine => NADP+ + UDP-N-acetylmuramate  (cytosol)
   Genes: murB [WP_015782881_1]

115. UDP-N-acetylmuramoyl-L-alanine synthetase, EC 6.3.2.8
   L-Alanine + ATP + UDP-N-acetylmuramate => ADP + H+ + Phosphate + UDP-N-acetylmuramoyl-L-alanine  (cytosol)
   Genes: murC [WP_015783064_1]

116. UDP-N-acetylmuramoyl-L-alanyl-D-glutamate synthetase, EC 6.3.2.9
   ATP + D-Glutamate + UDP-N-acetylmuramoyl-L-alanine => ADP + H+ + Phosphate + UDP-N-acetylmuramoyl-L-alanyl-D-glutamate  (cytosol)
   Genes: murD [WP_015782481_1]

117. UDP-N-acetylmuramoyl-L-alanyl-D-glutamyl-meso-2,6-diaminopimelate synthetase, EC 6.3.2.13
   Meso-2,6-Diaminoheptanedioate + ATP + UDP-N-acetylmuramoyl-L-alanyl-D-glutamate => ADP + H+ + Phosphate + UDP-N-acetylmuramoyl-L-alanyl-D-gamma-glutamyl-meso-2,6-diaminopimelate  (cytosol)
   Genes: COCH_RS08065 [WP_015782688_1]

118. Undecaprenyl-diphosphatase
   H2O + Undecaprenyl diphosphate => H+ + Phosphate + Undecaprenyl phosphate  (cytosol)
   Genes: COCH_RS11035 [WP_002672638_1]

119. Undecaprenol-phosphate galactosephosphotransferase
   2 H+ + Undecaprenyl phosphate + UDPgalactose => UMP + Undecaprenyl diphosphate galactose  (cytosol)

120. Undecaprenyl-diphosphatase (periplasm)
   H2O + Undecaprenyl diphosphate => H+ + Phosphate + Undecaprenyl phosphate  (extracellular space)
   Genes: COCH_RS11035 [WP_002672638_1]

Genes: fabG, fabF, COCH_RS00160, COCH_RS04270, COCH_RS06860, COCH_RS07500, COCH_RS00650, COCH_RS06175, COCH_RS06880, COCH_RS10190, rfbF, rfbA, COCH_RS07635, glmS, murI, COCH_RS09455, mraY, rfbC, rfbD, rfbB, COCH_RS05575, COCH_RS08065, murA, murG, murD, murC, murB, COCH_RS11035, COCH_RS03600, COCH_RS03830